A KEGG organism pathway
Organism: Staphylococcus aureus subsp. aureus M013 (CA-MRSA) (Prokaryotes > Bacteria > Bacilli > Staphylococcus)
The steps and any description are KEGG's general ones. This genome's genes are matched to them by orthology.
Only part of this genome's gene assignments is listed here.

[Genes]
  dnaK (M013TW_1595): molecular chaperone DnaK [K04043]
  groL (M013TW_1981): chaperonin GroEL [K04077; EC 5.6.1.7]

Name of this pathway: Integrated stress response (ISR) signaling pathway - Staphylococcus aureus subsp. aureus M013 (CA-MRSA)
KEGG pathway suu04156
Class: Cellular Processes > Cell growth and death
